GCA_002925905.1 (dienerlab/2026_strain_course): L-arabinose degradation I
Organism: an organism or community that the file does not name
7 reactions and 6 genes.

reaction | equation | compartment | EC | gene rule | PMID
ATP:D-ribulose 5-phosphotransferase | ATP + D-Ribulose -> H+ + ADP + D-Ribulose5-phosphate | cytosol | 2.7.1.16 | PRDB01000001_1_1022 | -
L-Arabinose aldose-ketose-isomerase | L-Arabinose <-> L-Ribulose | cytosol | 5.3.1.4 | PRDB01000001_1_1021 | -
ATP:L-ribulose 5-phosphotransferase | ATP + L-Ribulose -> H+ + ADP + L-ribulose-5-phosphate | cytosol | 2.7.1.16 | PRDB01000001_1_1022 | -
L-ribulose-5-phosphate 4-epimerase | L-ribulose-5-phosphate <-> D-Xylulose5-phosphate | cytosol | 5.1.3.4 | PRDB01000001_1_1020 or PRDB01000001_1_43 or PRDB01000001_1_680 or PRDB01000008_1_50 | -
L-Arabinose aldose-ketose-isomerase | beta-L-Arabinose <-> L-Ribulose | cytosol | 5.3.1.4 | PRDB01000001_1_1021 | -
L-Arabinose aldose-ketose-isomerase | alpha-L-Arabinose <-> L-Ribulose | cytosol | 5.3.1.4 | PRDB01000001_1_1021 | -
ATP:D-ribulose 5-phosphotransferase | ATP + alpha-D-Ribulose -> H+ + ADP + D-Ribulose5-phosphate | cytosol | 2.7.1.16 | PRDB01000001_1_1022 | -